De Novo Triacylglycerol Biosynthesis TG(14:0/16:0/22:6(4Z,7Z,10Z,13Z,16Z,19Z)) (SMP0064007, PW065017)

Organism: Mus musculus
Category: Metabolic
Propagated by homology from PW017149

Reactions:
1. NADH + Dihydroxyacetone phosphate + Hydrogen Ion => NAD + Glycerol 3-phosphate; enzyme: Glycerol-3-phosphate dehydrogenase [NAD(+)], cytoplasmic (Gpd1)
2. Tetradecanoyl-CoA + Glycerol 3-phosphate => Coenzyme A + LPA(14:0/0:0); enzyme: Glycerol-3-phosphate acyltransferase 1, mitochondrial (Gpam)
3. Transport: LPA(14:0/0:0) [Mitochondrial Outer Membrane] => LPA(14:0/0:0) [Endoplasmic Reticulum Membrane]
4. Palmityl-CoA + LPA(14:0/0:0) => Coenzyme A + PA(14:0/16:0); enzyme: 1-acyl-sn-glycerol-3-phosphate acyltransferase beta (Agpat2)
5. Water + PA(14:0/16:0) => DG(14:0/16:0/0:0) + Phosphate; enzyme: Phosphatidate phosphatase LPIN1 (Lpin1)
6. Docosahexaenoyl-CoA + DG(14:0/16:0/0:0) => Coenzyme A + TG(14:0/16:0/22:6(4Z,7Z,10Z,13Z,16Z,19Z)); enzyme: Diacylglycerol O-acyltransferase 1 (Dgat1)

Linked pathways:
Glycolysis via Dihydroxyacetone phosphate

Proteins:
Diacylglycerol O-acyltransferase 1 (Dgat1, Q9Z2A7); Glycerol-3-phosphate acyltransferase 1, mitochondrial (Gpam, Q61586); Phosphatidate phosphatase LPIN1 (Lpin1, Q91ZP3); 1-acyl-sn-glycerol-3-phosphate acyltransferase beta (Agpat2, Q8K3K7); Glycerol-3-phosphate dehydrogenase [NAD(+)], cytoplasmic (Gpd1, P13707)

Metabolites:
Coenzyme A; DG(14:0/16:0/0:0); Dihydroxyacetone phosphate; Docosahexaenoyl-CoA; Glycerol 3-phosphate; Hydrogen Ion; LPA(14:0/0:0); NAD; NADH; PA(14:0/16:0); Palmityl-CoA; Phosphate; TG(14:0/16:0/22:6(4Z,7Z,10Z,13Z,16Z,19Z)); Tetradecanoyl-CoA; Water

Description:
A triglyceride (TG, triacylglycerol, TAG, or triacylglyceride) is an ester derived from glycerol and three fatty acids. Triglycerides are the main constituents of body fat in humans and other animals, as well as vegetable fat. They are also present in the blood to enable the bidirectional transference of adipose fat and blood glucose from the liver, and are a major component of human skin oils (Wikipedia). De novo biosynthesis of triglycerides is also known as the phosphatidic acid pathway, and it is mainly associated with the liver and adipose tissue. All membrane-localized enzymes are coloured dark green in the image. First, dihydroxyacetone phosphate (or glycerone phosphate) from glycolysis is used by the cytosolic enzyme glycerol-3-phosphate dehydrogenase [NAD(+)] to synthesize sn-glycerol 3-phosphate. Second, the mitochondrial outer membrane enzyme glycerol-3-phosphate acyltransferase esterifies an acyl-group to the sn-1 position of sn-glycerol 3-phosphate to form 1-acyl-sn-glycerol 3-phosphate (lysophosphatidic acid or LPA). The next three steps are localized to the endoplasmic reticulum membrane. The enzyme 1-acyl-sn-glycerol-3-phosphate acyltransferase converts LPA into phosphatidic acid (1,2-diacyl-sn-glycerol 3-phosphate) by esterifying an acyl-group to the sn-2 position of the glycerol backbone. Next, magnesium-dependent phosphatidate phosphatase catalyzes the conversion of phosphatidic acid into diacylglycerol. Last, the enzyme diacylglycerol O-acyltransferase synthesizes triacylglycerol from diacylglycerol and a fatty acyl-CoA.

References:
PMID 8944226